Sulfur relay system - Chlamydia trachomatis D-EC
KEGG pathway ctd04122
Organism: Chlamydia trachomatis D-EC (Prokaryotes > Bacteria > Chlamydiota > Chlamydia)
Projected from a reference pathway through KEGG orthologs, so not all of it need apply to this organism.
Class: Genetic Information Processing > Folding, sorting and degradation

Genes:
  nifS (CTDEC_0258): NifS protein [K04487; EC 2.8.1.7]
  nifS (CTDEC_0721): NifS protein [K04487; EC 2.8.1.7]
  mnmA (CTDEC_0287): tRNA (5-methylaminomethyl-2-thiouridylate)-methyltransferase [K00566; EC 2.8.1.13]
